A KEGG organism pathway
Organism: Micromonospora sp. B006 (Prokaryotes > Bacteria > Actinomycetota > Micromonospora)
Derived from the reference map by orthology, which does not show that the pathway is active here.

[Reaction sequence 1 (genes listed for only part of it)]
Step 1: Palmitoyl-CoA => trans-Hexadec-2-enoyl-CoA. Palmitoyl-CoA + FAD <=> trans-Hexadec-2-enoyl-CoA + FADH2 (R01279, EC 1.3.3.6, 1.3.8.7, 1.3.8.8). Catalysed by acyl-CoA oxidase: MicB006_2887; acyl-CoA dehydrogenase: MicB006_1694, MicB006_1955, MicB006_2736, MicB006_2737, MicB006_3102, MicB006_3119, MicB006_5345, MicB006_5702; long-chain-acyl-CoA dehydrogenase: MicB006_1560, MicB006_5213.
Step 2: trans-Hexadec-2-enoyl-CoA <=> (S)-3-Hydroxyhexadecanoyl-CoA. (S)-3-Hydroxyhexadecanoyl-CoA <=> trans-Hexadec-2-enoyl-CoA + H2O (R04738, EC 4.2.1.17). Catalysed by enoyl-CoA hydratase: MicB006_1275; 3-hydroxyacyl-CoA dehydrogenase / enoyl-CoA hydratase / 3-hydroxybutyryl-CoA epimerase: MicB006_5206.
Step 3: (S)-3-Hydroxyhexadecanoyl-CoA <=> 3-Oxopalmitoyl-CoA. (S)-3-Hydroxyhexadecanoyl-CoA + NAD+ <=> 3-Oxopalmitoyl-CoA + NADH + H+ (R04737, EC 1.1.1.35). Catalysed by 3-hydroxyacyl-CoA dehydrogenase / enoyl-CoA hydratase / 3-hydroxybutyryl-CoA epimerase: MicB006_5206.
Step 4: 3-Oxopalmitoyl-CoA <=> Tetradecanoyl-CoA + Acetyl-CoA. Tetradecanoyl-CoA + Acetyl-CoA <=> CoA + 3-Oxopalmitoyl-CoA (R03991, EC 2.3.1.16). Catalysed by acetyl-CoA acyltransferase: MicB006_5684, MicB006_1646, MicB006_6176.
Step 5: Tetradecanoyl-CoA => trans-Tetradec-2-enoyl-CoA. Tetradecanoyl-CoA + FAD <=> trans-Tetradec-2-enoyl-CoA + FADH2 (R03990, EC 1.3.3.6, 1.3.8.7, 1.3.8.8). Catalysed by acyl-CoA oxidase: MicB006_2887; acyl-CoA dehydrogenase: MicB006_1694, MicB006_1955, MicB006_2736, MicB006_2737, MicB006_3102, MicB006_3119, MicB006_5345, MicB006_5702; long-chain-acyl-CoA dehydrogenase: MicB006_1560, MicB006_5213.
Step 6: trans-Tetradec-2-enoyl-CoA <=> (S)-3-Hydroxytetradecanoyl-CoA. (S)-3-Hydroxytetradecanoyl-CoA <=> trans-Tetradec-2-enoyl-CoA + H2O (R04740, EC 4.2.1.17). Catalysed by enoyl-CoA hydratase: MicB006_1275; 3-hydroxyacyl-CoA dehydrogenase / enoyl-CoA hydratase / 3-hydroxybutyryl-CoA epimerase: MicB006_5206.
Step 7: (S)-3-Hydroxytetradecanoyl-CoA <=> 3-Oxotetradecanoyl-CoA. (S)-3-Hydroxytetradecanoyl-CoA + NAD+ <=> 3-Oxotetradecanoyl-CoA + NADH (R04739, EC 1.1.1.35). Catalysed by 3-hydroxyacyl-CoA dehydrogenase / enoyl-CoA hydratase / 3-hydroxybutyryl-CoA epimerase: MicB006_5206.
Step 8: 3-Oxotetradecanoyl-CoA <=> Lauroyl-CoA + Acetyl-CoA. Lauroyl-CoA + Acetyl-CoA <=> CoA + 3-Oxotetradecanoyl-CoA (R03858, EC 2.3.1.16). Catalysed by acetyl-CoA acyltransferase: MicB006_5684, MicB006_1646, MicB006_6176.
Step 9: Lauroyl-CoA => 2-trans-Dodecenoyl-CoA. Lauroyl-CoA + FAD <=> 2-trans-Dodecenoyl-CoA + FADH2 (R03857, EC 1.3.3.6, 1.3.8.7, 1.3.8.8). Catalysed by acyl-CoA oxidase: MicB006_2887; acyl-CoA dehydrogenase: MicB006_1694, MicB006_1955, MicB006_2736, MicB006_2737, MicB006_3102, MicB006_3119, MicB006_5345, MicB006_5702; long-chain-acyl-CoA dehydrogenase: MicB006_1560, MicB006_5213.
Step 10: 2-trans-Dodecenoyl-CoA <=> (S)-3-Hydroxydodecanoyl-CoA. (S)-3-Hydroxydodecanoyl-CoA <=> 2-trans-Dodecenoyl-CoA + H2O (R04170, EC 4.2.1.17). Catalysed by enoyl-CoA hydratase: MicB006_1275; 3-hydroxyacyl-CoA dehydrogenase / enoyl-CoA hydratase / 3-hydroxybutyryl-CoA epimerase: MicB006_5206.
Step 11: (S)-3-Hydroxydodecanoyl-CoA <=> 3-Oxododecanoyl-CoA. (S)-3-Hydroxydodecanoyl-CoA + NAD+ <=> 3-Oxododecanoyl-CoA + NADH + H+ (R04741, EC 1.1.1.35). Catalysed by 3-hydroxyacyl-CoA dehydrogenase / enoyl-CoA hydratase / 3-hydroxybutyryl-CoA epimerase: MicB006_5206.
Step 12: 3-Oxododecanoyl-CoA <=> Decanoyl-CoA + Acetyl-CoA. Decanoyl-CoA + Acetyl-CoA <=> CoA + 3-Oxododecanoyl-CoA (R04742, EC 2.3.1.16). Catalysed by acetyl-CoA acyltransferase: MicB006_5684, MicB006_1646, MicB006_6176.
Step 13: Decanoyl-CoA => trans-Dec-2-enoyl-CoA. Decanoyl-CoA + FAD <=> trans-Dec-2-enoyl-CoA + FADH2 (R04754, EC 1.3.3.6, 1.3.8.7, 1.3.8.8). Catalysed by acyl-CoA oxidase: MicB006_2887; acyl-CoA dehydrogenase: MicB006_1694, MicB006_1955, MicB006_2736, MicB006_2737, MicB006_3102, MicB006_3119, MicB006_5345, MicB006_5702; long-chain-acyl-CoA dehydrogenase: MicB006_1560, MicB006_5213.
Step 14: trans-Dec-2-enoyl-CoA <=> (S)-Hydroxydecanoyl-CoA. (S)-Hydroxydecanoyl-CoA <=> trans-Dec-2-enoyl-CoA + H2O (R04744, EC 4.2.1.17). Catalysed by enoyl-CoA hydratase: MicB006_1275; 3-hydroxyacyl-CoA dehydrogenase / enoyl-CoA hydratase / 3-hydroxybutyryl-CoA epimerase: MicB006_5206.
Step 15: (S)-Hydroxydecanoyl-CoA <=> 3-Oxodecanoyl-CoA. Reaction R04743. No gene is listed for this step.
Step 16: 3-Oxodecanoyl-CoA <=> Octanoyl-CoA + Acetyl-CoA. Octanoyl-CoA + Acetyl-CoA <=> CoA + 3-Oxodecanoyl-CoA (R03778, EC 2.3.1.16). Catalysed by acetyl-CoA acyltransferase: MicB006_5684, MicB006_1646, MicB006_6176.
Step 17: Octanoyl-CoA => trans-Oct-2-enoyl-CoA. Octanoyl-CoA + FAD <=> trans-Oct-2-enoyl-CoA + FADH2 (R03777, EC 1.3.3.6, 1.3.8.7, 1.3.8.8). Catalysed by acyl-CoA oxidase: MicB006_2887; acyl-CoA dehydrogenase: MicB006_1694, MicB006_1955, MicB006_2736, MicB006_2737, MicB006_3102, MicB006_3119, MicB006_5345, MicB006_5702; long-chain-acyl-CoA dehydrogenase: MicB006_1560, MicB006_5213.
Step 18: trans-Oct-2-enoyl-CoA <=> (S)-3-Hydroxyoctanoyl-CoA. (S)-3-Hydroxyoctanoyl-CoA <=> trans-Oct-2-enoyl-CoA + H2O (R04746, EC 4.2.1.17). Catalysed by enoyl-CoA hydratase: MicB006_1275; 3-hydroxyacyl-CoA dehydrogenase / enoyl-CoA hydratase / 3-hydroxybutyryl-CoA epimerase: MicB006_5206.
Step 19: (S)-3-Hydroxyoctanoyl-CoA <=> 3-Oxooctanoyl-CoA. (S)-3-Hydroxyoctanoyl-CoA + NAD+ <=> 3-Oxooctanoyl-CoA + NADH + H+ (R04745, EC 1.1.1.35). Catalysed by 3-hydroxyacyl-CoA dehydrogenase / enoyl-CoA hydratase / 3-hydroxybutyryl-CoA epimerase: MicB006_5206.
Step 20: 3-Oxooctanoyl-CoA <=> Hexanoyl-CoA + Acetyl-CoA. Hexanoyl-CoA + Acetyl-CoA <=> CoA + 3-Oxooctanoyl-CoA (R04747, EC 2.3.1.16). Catalysed by acetyl-CoA acyltransferase: MicB006_5684, MicB006_1646, MicB006_6176.
Step 21: Hexanoyl-CoA => trans-Hex-2-enoyl-CoA. Hexanoyl-CoA + FAD <=> trans-Hex-2-enoyl-CoA + FADH2 (R04751, EC 1.3.3.6, 1.3.8.7, 1.3.8.8). Catalysed by acyl-CoA oxidase: MicB006_2887; acyl-CoA dehydrogenase: MicB006_1694, MicB006_1955, MicB006_2736, MicB006_2737, MicB006_3102, MicB006_3119, MicB006_5345, MicB006_5702; long-chain-acyl-CoA dehydrogenase: MicB006_1560, MicB006_5213.
Step 22: trans-Hex-2-enoyl-CoA <=> (S)-Hydroxyhexanoyl-CoA. (S)-Hydroxyhexanoyl-CoA <=> trans-Hex-2-enoyl-CoA + H2O (R04749, EC 4.2.1.17). Catalysed by enoyl-CoA hydratase: MicB006_1275; 3-hydroxyacyl-CoA dehydrogenase / enoyl-CoA hydratase / 3-hydroxybutyryl-CoA epimerase: MicB006_5206.
Step 23: (S)-Hydroxyhexanoyl-CoA <=> 3-Oxohexanoyl-CoA. (S)-Hydroxyhexanoyl-CoA + NAD+ <=> 3-Oxohexanoyl-CoA + NADH + H+ (R04748, EC 1.1.1.35). Catalysed by 3-hydroxyacyl-CoA dehydrogenase / enoyl-CoA hydratase / 3-hydroxybutyryl-CoA epimerase: MicB006_5206.
Step 24: 3-Oxohexanoyl-CoA <=> Butanoyl-CoA + Acetyl-CoA. Acetyl-CoA + Butanoyl-CoA <=> CoA + 3-Oxohexanoyl-CoA (R01177, EC 2.3.1.16, 2.3.1.9). Catalysed by acetyl-CoA C-acetyltransferase: MicB006_0198, MicB006_0960, MicB006_4117, MicB006_5205, MicB006_5684, MicB006_5686; acetyl-CoA acyltransferase: MicB006_5684, MicB006_1646, MicB006_6176.
Step 25: Butanoyl-CoA <=> Crotonoyl-CoA. Butanoyl-CoA + FAD <=> FADH2 + Crotonoyl-CoA (R01175, EC 1.3.3.6, 1.3.8.7). Catalysed by acyl-CoA oxidase: MicB006_2887; acyl-CoA dehydrogenase: MicB006_1694, MicB006_1955, MicB006_2736, MicB006_2737, MicB006_3102, MicB006_3119, MicB006_5345, MicB006_5702.
Step 26: Crotonoyl-CoA <=> (S)-3-Hydroxybutanoyl-CoA. (S)-3-Hydroxybutanoyl-CoA <=> Crotonoyl-CoA + H2O (R03026, EC 4.2.1.17). Catalysed by enoyl-CoA hydratase: MicB006_1275; 3-hydroxyacyl-CoA dehydrogenase / enoyl-CoA hydratase / 3-hydroxybutyryl-CoA epimerase: MicB006_5206.
Step 27: (S)-3-Hydroxybutanoyl-CoA <=> Acetoacetyl-CoA. (S)-3-Hydroxybutanoyl-CoA + NAD+ <=> Acetoacetyl-CoA + NADH + H+ (R01975, EC 1.1.1.35). Catalysed by 3-hydroxyacyl-CoA dehydrogenase / enoyl-CoA hydratase / 3-hydroxybutyryl-CoA epimerase: MicB006_5206.
Step 28: Acetoacetyl-CoA <=> Acetyl-CoA. 2 Acetyl-CoA <=> CoA + Acetoacetyl-CoA (R00238, EC 2.3.1.16, 2.3.1.9). Catalysed by acetyl-CoA C-acetyltransferase: MicB006_0198, MicB006_0960, MicB006_4117, MicB006_5205, MicB006_5684, MicB006_5686; acetyl-CoA acyltransferase: MicB006_5684, MicB006_1646, MicB006_6176.

[Reaction sequence 2 (genes listed for only part of it)]
Step 1: Acetyl-CoA => Malonyl-CoA. ATP + Acetyl-CoA + HCO3- <=> ADP + Orthophosphate + Malonyl-CoA (R00742, EC 6.4.1.2). Catalysed by acetyl-CoA carboxylase, biotin carboxylase subunit: MicB006_0066, MicB006_2551; acetyl-CoA carboxylase biotin carboxyl carrier protein: MicB006_2552, MicB006_4266; acetyl-CoA/propionyl-CoA/long-chain acyl-CoA carboxylase, biotin carboxylase, biotin carboxyl carrier protein: MicB006_0869.
Step 2: Malonyl-CoA => Malonyl-[acyl-carrier protein]. Malonyl-CoA + Acyl-carrier protein <=> CoA + Malonyl-[acyl-carrier protein] (R01626, EC 2.3.1.39). Catalysed by [acyl-carrier-protein] S-malonyltransferase: MicB006_3722.
Step 3: From the substrate of step 1: Acetyl-CoA => Acetyl-[acyl-carrier protein]. Reaction R01624. No gene is listed for this step.
Step 4: Acetyl-[acyl-carrier protein] + Malonyl-[acyl-carrier protein] => Acetoacetyl-[acp]. Acetyl-[acyl-carrier protein] + Malonyl-[acyl-carrier protein] <=> Acetoacetyl-[acp] + CO2 + Acyl-carrier protein (R04355, EC 2.3.1.179). Catalysed by 3-oxoacyl-[acyl-carrier-protein] synthase II: MicB006_2538, MicB006_2541, MicB006_2824, MicB006_3725.
* Alternative to steps 3-4: Acetyl-CoA + Malonyl-[acyl-carrier protein] => Acetoacetyl-[acp]. Acetyl-CoA + Malonyl-[acyl-carrier protein] <=> Acetoacetyl-[acp] + CoA + CO2 (R10707, EC 2.3.1.180). Catalysed by 3-oxoacyl-[acyl-carrier-protein] synthase III: MicB006_2057, MicB006_2808, MicB006_3723.

[Further reactions]
* Acetoacetyl-[acp] => (3R)-3-Hydroxybutanoyl-[acyl-carrier protein]. (3R)-3-Hydroxybutanoyl-[acyl-carrier protein] + NADP+ <=> Acetoacetyl-[acp] + NADPH + H+ (R04533, EC 1.1.1.100). Catalysed by 3-oxoacyl-[acyl-carrier protein] reductase: MicB006_0197, MicB006_0474, MicB006_0715, MicB006_3103, MicB006_3293, MicB006_3754, MicB006_3869, MicB006_4199, MicB006_5697, MicB006_5828.
* Butyryl-[acp] + Malonyl-[acyl-carrier protein] => 3-Oxohexanoyl-[acp]. Butyryl-[acp] + Malonyl-[acyl-carrier protein] <=> 3-Oxohexanoyl-[acp] + CO2 + Acyl-carrier protein (R04952, EC 2.3.1.179). Catalysed by 3-oxoacyl-[acyl-carrier-protein] synthase II: MicB006_2538, MicB006_2541, MicB006_2824, MicB006_3725.
* 3-Oxohexanoyl-[acp] => (3R)-3-Hydroxyhexanoyl-[acyl-carrier protein]. (3R)-3-Hydroxyhexanoyl-[acyl-carrier protein] + NADP+ <=> 3-Oxohexanoyl-[acp] + NADPH + H+ (R04953, EC 1.1.1.100). Catalysed by 3-oxoacyl-[acyl-carrier protein] reductase: MicB006_0197, MicB006_0474, MicB006_0715, MicB006_3103, MicB006_3293, MicB006_3754, MicB006_3869, MicB006_4199, MicB006_5697, MicB006_5828.
* Hexanoyl-[acp] + Malonyl-[acyl-carrier protein] => 3-Oxooctanoyl-[acp]. Hexanoyl-[acp] + Malonyl-[acyl-carrier protein] <=> 3-Oxooctanoyl-[acp] + CO2 + Acyl-carrier protein (R04957, EC 2.3.1.179). Catalysed by 3-oxoacyl-[acyl-carrier-protein] synthase II: MicB006_2538, MicB006_2541, MicB006_2824, MicB006_3725.
* 3-Oxooctanoyl-[acp] => (3R)-3-Hydroxyoctanoyl-[acyl-carrier protein]. (3R)-3-Hydroxyoctanoyl-[acyl-carrier protein] + NADP+ <=> 3-Oxooctanoyl-[acp] + NADPH + H+ (R04536, EC 1.1.1.100). Catalysed by 3-oxoacyl-[acyl-carrier protein] reductase: MicB006_0197, MicB006_0474, MicB006_0715, MicB006_3103, MicB006_3293, MicB006_3754, MicB006_3869, MicB006_4199, MicB006_5697, MicB006_5828.
* Octanoyl-[acp] + Malonyl-[acyl-carrier protein] => 3-Oxodecanoyl-[acp]. Octanoyl-[acp] + Malonyl-[acyl-carrier protein] <=> 3-Oxodecanoyl-[acp] + CO2 + Acyl-carrier protein (R04960, EC 2.3.1.179). Catalysed by 3-oxoacyl-[acyl-carrier-protein] synthase II: MicB006_2538, MicB006_2541, MicB006_2824, MicB006_3725.
* 3-Oxodecanoyl-[acp] => (3R)-3-Hydroxydecanoyl-[acyl-carrier protein]. (3R)-3-Hydroxydecanoyl-[acyl-carrier protein] + NADP+ <=> 3-Oxodecanoyl-[acp] + NADPH (R04534, EC 1.1.1.100). Catalysed by 3-oxoacyl-[acyl-carrier protein] reductase: MicB006_0197, MicB006_0474, MicB006_0715, MicB006_3103, MicB006_3293, MicB006_3754, MicB006_3869, MicB006_4199, MicB006_5697, MicB006_5828.
* Decanoyl-[acp] + Malonyl-[acyl-carrier protein] => 3-Oxododecanoyl-[acp]. Decanoyl-[acp] + Malonyl-[acyl-carrier protein] <=> 3-Oxododecanoyl-[acp] + CO2 + Acyl-carrier protein (R04963, EC 2.3.1.179). Catalysed by 3-oxoacyl-[acyl-carrier-protein] synthase II: MicB006_2538, MicB006_2541, MicB006_2824, MicB006_3725.
* 3-Oxododecanoyl-[acp] => (3R)-3-Hydroxydodecanoyl-[acyl-carrier protein]. (3R)-3-Hydroxydodecanoyl-[acyl-carrier protein] + NADP+ <=> 3-Oxododecanoyl-[acp] + NADPH + H+ (R04964, EC 1.1.1.100). Catalysed by 3-oxoacyl-[acyl-carrier protein] reductase: MicB006_0197, MicB006_0474, MicB006_0715, MicB006_3103, MicB006_3293, MicB006_3754, MicB006_3869, MicB006_4199, MicB006_5697, MicB006_5828.
* Dodecanoyl-[acyl-carrier protein] + Malonyl-[acyl-carrier protein] => 3-Oxotetradecanoyl-[acp]. Dodecanoyl-[acyl-carrier protein] + Malonyl-[acyl-carrier protein] <=> 3-Oxotetradecanoyl-[acp] + CO2 + Acyl-carrier protein (R04726, EC 2.3.1.179). Catalysed by 3-oxoacyl-[acyl-carrier-protein] synthase II: MicB006_2538, MicB006_2541, MicB006_2824, MicB006_3725.
* 3-Oxotetradecanoyl-[acp] => (3R)-3-Hydroxytetradecanoyl-[acyl-carrier protein]. (3R)-3-Hydroxytetradecanoyl-[acyl-carrier protein] + NADP+ <=> 3-Oxotetradecanoyl-[acp] + NADPH + H+ (R04566, EC 1.1.1.100). Catalysed by 3-oxoacyl-[acyl-carrier protein] reductase: MicB006_0197, MicB006_0474, MicB006_0715, MicB006_3103, MicB006_3293, MicB006_3754, MicB006_3869, MicB006_4199, MicB006_5697, MicB006_5828.
* Tetradecanoyl-[acp] + Malonyl-[acyl-carrier protein] => 3-Oxohexadecanoyl-[acp]. Tetradecanoyl-[acp] + Malonyl-[acyl-carrier protein] <=> 3-Oxohexadecanoyl-[acp] + CO2 + Acyl-carrier protein (R04968, EC 2.3.1.179). Catalysed by 3-oxoacyl-[acyl-carrier-protein] synthase II: MicB006_2538, MicB006_2541, MicB006_2824, MicB006_3725.
* 3-Oxohexadecanoyl-[acp] => (3R)-3-Hydroxypalmitoyl-[acyl-carrier protein]. (3R)-3-Hydroxypalmitoyl-[acyl-carrier protein] + NADP+ <=> 3-Oxohexadecanoyl-[acp] + NADPH + H+ (R04543, EC 1.1.1.100). Catalysed by 3-oxoacyl-[acyl-carrier protein] reductase: MicB006_0197, MicB006_0474, MicB006_0715, MicB006_3103, MicB006_3293, MicB006_3754, MicB006_3869, MicB006_4199, MicB006_5697, MicB006_5828.
* (6Z,9Z,12Z,15Z,18Z,21Z)-Tetracosahexaenoyl-CoA => (2E,6Z,9Z,12Z,15Z,18Z,21Z)-Tetracosaheptaenoyl-CoA. (6Z,9Z,12Z,15Z,18Z,21Z)-Tetracosahexaenoyl-CoA + Oxygen <=> (2E,6Z,9Z,12Z,15Z,18Z,21Z)-Tetracosaheptaenoyl-CoA + Hydrogen peroxide (R07934, EC 1.3.3.6). Catalysed by acyl-CoA oxidase: MicB006_2887.
* (6Z,9Z,12Z,15Z,18Z)-Tetracosapentaenoyl-CoA => (2E,6Z,9Z,12Z,15Z,18Z)-Tetracosahexaenoyl-CoA. (6Z,9Z,12Z,15Z,18Z)-Tetracosapentaenoyl-CoA + Oxygen <=> (2E,6Z,9Z,12Z,15Z,18Z)-Tetracosahexaenoyl-CoA + Hydrogen peroxide (R07950, EC 1.3.3.6). Catalysed by acyl-CoA oxidase: MicB006_2887.
* Hexadecanoic acid => Palmitoyl-CoA. ATP + Hexadecanoic acid + CoA <=> AMP + Palmitoyl-CoA + Diphosphate (R01280, EC 6.2.1.3). Catalysed by long-chain-fatty-acid---CoA ligase: MicB006_3100, MicB006_3436, MicB006_3548, MicB006_4658, MicB006_5865.
* Hexadecanoyl-[acp] => 3-Oxostearoyl-[acp]. Hexadecanoyl-[acp] + Malonyl-[acyl-carrier protein] <=> 3-Oxostearoyl-[acp] + Acyl-carrier protein + CO2 (R07762, EC 2.3.1.179). Catalysed by 3-oxoacyl-[acyl-carrier-protein] synthase II: MicB006_2538, MicB006_2541, MicB006_2824, MicB006_3725.
* 3-Oxostearoyl-[acp] => (3R)-3-Hydroxyoctadecanoyl-[acyl-carrier protein]. 3-Oxostearoyl-[acp] + NADPH + H+ <=> (3R)-3-Hydroxyoctadecanoyl-[acyl-carrier protein] + NADP+ (R07763, EC 1.1.1.100). Catalysed by 3-oxoacyl-[acyl-carrier protein] reductase: MicB006_0197, MicB006_0474, MicB006_0715, MicB006_3103, MicB006_3293, MicB006_3754, MicB006_3869, MicB006_4199, MicB006_5697, MicB006_5828.
* Links Octadecanoyl-[acyl-carrier protein] and Oleoyl-[acyl-carrier protein]. Octadecanoyl-[acyl-carrier protein] + 2 Reduced ferredoxin + Oxygen + 2 H+ <=> Oleoyl-[acyl-carrier protein] + 2 Oxidized ferredoxin + 2 H2O (R03370, EC 1.14.19.2). Catalysed by acyl-[acyl-carrier protein] desaturase: MicB006_5368.
* Links Stearoyl-CoA and Oleoyl-CoA. Stearoyl-CoA + NADPH + H+ + Oxygen <=> Oleoyl-CoA + NADP+ + 2 H2O (R12048, EC 1.14.19.-). Catalysed by NADPH-dependent stearoyl-CoA 9-desaturase: MicB006_5805; stearoyl-CoA 9-desaturase NADPH oxidoreductase: MicB006_5804.

This pathway is Fatty acid metabolism - Micromonospora sp. B006.
KEGG pathway micb01212
Class: Pathway map

[Modules complete in this genome]
* beta-Oxidation, acyl-CoA synthesis (M00086)
* beta-Oxidation (M00087)
